Lactobacillus salivarius strain KLW007 (Tjmoutinho/Lactobacillus): Phenylalanine metabolism
Organism: Ligilactobacillus salivarius
4 reactions and 4 genes.
The model file names no subsystems; reactions are grouped by the subsystem or pathway that their identifiers have in BiGG, VMH, KEGG or MetaCyc, so a group may be only a fragment of its pathway.

- H2O + H+ + 2-Phenylacetamide <-> NH3 + PACT in the cytosol. 2-phenylacetamide amidohydrolase (EC 3.5.1.4), encoded by 1624__SBML_DOTaSBML_DOT__peg_._609.
- NAD + CoA + Acetaldehyde <-> NADH + Acetyl-CoA + H+ in the cytosol. acetaldehyde:NAD+ oxidoreductase (CoA-acetylating) (EC 1.2.1.10), encoded by 1624__SBML_DOTaSBML_DOT__peg_._1042.
- NAD + 4 H+ + (3S)-3-Hydroxyadipyl-CoA <-> NADH + 3-Oxoadipyl-CoA in the cytosol. (S)-3-hydroxyacyl-CoA:NAD+ oxidoreductase (EC 1.1.1.157, 1.1.1.35), encoded by 1624__SBML_DOTaSBML_DOT__peg_._187 or 1624__SBML_DOTaSBML_DOT__peg_._187.
- 2-Oxoglutarate + L-Phenylalanine <-> L-Glutamate + Phenylpyruvate in the cytosol. L-Phenylalanine:2-oxoglutarate aminotransferase (EC 2.6.1.1, 2.6.1.5, 2.6.1.57), encoded by 1624__SBML_DOTaSBML_DOT__peg_._1104.

Genes: 1624__SBML_DOTaSBML_DOT__peg_._609, 1624__SBML_DOTaSBML_DOT__peg_._1042, 1624__SBML_DOTaSBML_DOT__peg_._187, 1624__SBML_DOTaSBML_DOT__peg_._1104